OCT_reduced_model_CF_WT_P2_Bio141 (LewisLabUCSD/iCHO3K): STEROID METABOLISM
Organism: an organism or community that the file does not name
5 reactions and 10 genes.

reaction | equation | compartment | EC | gene rule | PMID
testicular 17-beta-hydroxysteroid dehydrogenase | H+ + NADPH + estrone cytosol ⇌ NADP+ + estradiol c | cytosol | 1.1.1.51, 1.1.1.62 | Hsd17b1 or Hsd17b8 | -
GapFill-R03089 | H+ + o2 + NADPH + estradiol c ⇌ h2o + NADP+ + estriol c | cytosol | - | LOC100751269 | -
17Beta-Estradiol 17-Dehydrogenase | H+ + NADPH + estrone cytosol → NADP+ + estradiol c | endoplasmic reticulum | 1.1.1.51, 1.1.1.62 | LOC100762147 or Hsd17b2 or Hsd17b1 or Hsd17b7 or Hsd17b12 or Hsd17b11 or Hsd17b8 | -
17-beta-hydroxysteroid dehydrogenase | H+ + NADH + estrone cytosol → NAD+ + estradiol c | endoplasmic reticulum | 1.1.1.51, 1.1.1.62 | Hsd17b2 or Hsd17b12 or Hsd17b3 | -
UDP-glucuronosyltransferase 1-10 precursor, microsomal | 2 udp-d-glucuronate + bilirubin cytosol → 2 udp c9h11n2o12p2 + bilirubin beta-diglucuronide | endoplasmic reticulum | 2.4.1.95 | LOC100755423 | -

Genes: LOC100751269, Hsd17b1, Hsd17b8, LOC100762147, Hsd17b2, Hsd17b7, Hsd17b12, Hsd17b11, Hsd17b3, LOC100755423